# Triacylglycerol Degradation TG(18:0/18:3(9Z,12Z,15Z)/20:1(13Z)) (SMP0012693, PW013556)

Organism: Arabidopsis thaliana
Category: Metabolite Pathway / Metabolic

## Reactions and transport
1. Water + TG(18:0/18:3(9Z,12Z,15Z)/20:1(13Z)) => DG(18:0/18:3(9Z,12Z,15Z)/0:0) + Hydrogen Ion + Paullinic acid; catalyst: triacylglycerol lipase (SDP1); EC 3.1.1.3
2. DG(18:0/18:3(9Z,12Z,15Z)/0:0) + Water => MG(0:0/18:3(9Z,12Z,15Z)/0:0) + Stearic acid + Hydrogen Ion; catalyst: diglyceride lipase (?); EC 3.1.1.34/3.1.1.79
3. MG(0:0/18:3(9Z,12Z,15Z)/0:0) => MG(18:3(9Z,12Z,15Z)/0:0/0:0); spontaneous
4. Water + MG(18:3(9Z,12Z,15Z)/0:0/0:0) => Glycerol + Alpha-Linolenic acid + Hydrogen Ion; catalyst: acylhydrolase (DSEL); EC 3.1.1.23
5. Glycerol + Adenosine triphosphate <=> Adenosine diphosphate + Hydrogen Ion + Glycerol 3-phosphate; catalyst: glycerol kinase (NHO1); EC 2.7.1.30
6. Transport: Glycerol 3-phosphate [Cytosol] => Glycerol 3-phosphate [Mitochondrial Inner Membrane]; transporter: glycerol 3-phosphate transporter (?)
7. Glycerol 3-phosphate + an electron-transfer quinone => Glycerone phosphate + electron-transfer quinol; catalyst: glycerol-3-phosphate dehydrogenase (SDP6); EC 1.1.5.3

## Linked pathways
diacylglycerol and triacylglycerol biosynthesis via TG(18:0/18:3(9Z,12Z,15Z)/20:1(13Z))

## Proteins
glycerol kinase (NHO1, Q9M8L4); acylhydrolase (DSEL, O49523); glycerol 3-phosphate transporter (?, Z0Z000); glycerol-3-phosphate dehydrogenase (SDP6, Q9SS48); diglyceride lipase (?, Z0Z000); triacylglycerol lipase (SDP1, Q9LZA6)

## Metabolites
Adenosine diphosphate; Adenosine triphosphate; Alpha-Linolenic acid; DG(18:0/18:3(9Z,12Z,15Z)/0:0); Glycerol; Glycerol 3-phosphate; Glycerone phosphate; Hydrogen Ion; MG(0:0/18:3(9Z,12Z,15Z)/0:0); MG(18:3(9Z,12Z,15Z)/0:0/0:0); Paullinic acid; Stearic acid; TG(18:0/18:3(9Z,12Z,15Z)/20:1(13Z)); Water; an electron-transfer quinone; electron-transfer quinol

## Description
In higher plants, the primary seed storage reserve is triacylglycerol rather than carbohydrates. Thus, triacylglycerol degradation is an important pathway from which plants obtain energy for growth. First, triacylglycerol lipase, an enzyme localized to the oil body (storage vacuole) membrane, catalyzes the conversion of a triglyceride into a 1,2-diglyceride. Second, the predicted enzyme diglyceride lipase (coloured orange in the image) is theorized to catalyze the conversion of a 1,2-diglyceride iinto a 2-acylglycerol. Third, a 2-acylglycerol is spontaneously converted into a 1-monoglyceride. Fourth, acylhydrolase catalyzes the conversion of a 1-monoglyceride into glycerol. Fifth, glycerol kinase catalyzes the conversion of glycerol into glycerol 3-phosphate. Sixth, glycerol-3-phosphate dehydrogenase (coloured dark green in the image), localized to the mitochondrial inner membrane, catalyzes the conversion of glycerol 3-phosphate into glycerone phosphate.

## References
PMID 22303259, PMID 21477884, PMID 14756771, PMID 12586344, PMID 11130712, PMID 27862469, PMID 11130713